A KEGG organism pathway
Organism: Fusarium keratoplasticum (Eukaryotes > Fungi > Ascomycetes > Sordariomycetes)
Genes are placed on KEGG's reference pathway by orthology. The organism may not use every step.

## Reaction sequence 1
1) D-Fructose 6-phosphate => D-Glucosamine 6-phosphate. L-Glutamine + D-Fructose 6-phosphate <=> L-Glutamate + D-Glucosamine 6-phosphate (R00768, EC 2.6.1.16). Catalysed by glutamine---fructose-6-phosphate transaminase (isomerizing): NCS57_00063900.
2) D-Glucosamine 6-phosphate => N-Acetyl-D-glucosamine 6-phosphate. Acetyl-CoA + D-Glucosamine 6-phosphate <=> CoA + N-Acetyl-D-glucosamine 6-phosphate (R02058, EC 2.3.1.4). Catalysed by glucosamine-phosphate N-acetyltransferase: NCS57_00447800.
3) N-Acetyl-D-glucosamine 6-phosphate <=> N-Acetyl-alpha-D-glucosamine 1-phosphate (R08193, EC 5.4.2.3). Catalysed by phosphoacetylglucosamine mutase: NCS57_00066100.
4) N-Acetyl-alpha-D-glucosamine 1-phosphate => UDP-N-acetyl-alpha-D-glucosamine. UTP + N-Acetyl-alpha-D-glucosamine 1-phosphate <=> Diphosphate + UDP-N-acetyl-alpha-D-glucosamine (R00416, EC 2.7.7.23). Catalysed by UDP-N-acetylglucosamine/UDP-N-acetylgalactosamine diphosphorylase: NCS57_00139200.

## Reaction sequence 2
1) alpha-D-Glucose => alpha-D-Glucose 6-phosphate. ATP + alpha-D-Glucose <=> ADP + alpha-D-Glucose 6-phosphate (R01786, EC 2.7.1.1). Catalysed by hexokinase: NCS57_00099100, NCS57_00393900, NCS57_00399900.
2) alpha-D-Glucose 6-phosphate => D-Glucose 1-phosphate. D-Glucose 1-phosphate <=> alpha-D-Glucose 6-phosphate (R00959, EC 5.4.2.2). Catalysed by phosphoglucomutase: NCS57_00110700.
3) D-Glucose 1-phosphate => UDP-glucose. UTP + D-Glucose 1-phosphate <=> Diphosphate + UDP-glucose (R00289, EC 2.7.7.9). Catalysed by UTP--glucose-1-phosphate uridylyltransferase: NCS57_00097000.

## Reaction sequence 3
1) D-Mannose => D-Mannose 6-phosphate. ATP + D-Mannose <=> ADP + D-Mannose 6-phosphate (R01326, EC 2.7.1.1). Catalysed by hexokinase: NCS57_00099100, NCS57_00393900, NCS57_00399900.
2) D-Mannose 6-phosphate <=> D-Mannose 1-phosphate (R01818, EC 5.4.2.8). Catalysed by phosphomannomutase: NCS57_00593700.
3) D-Mannose 1-phosphate => GDP-mannose. GTP + D-Mannose 1-phosphate <=> Diphosphate + GDP-mannose (R00885, EC 2.7.7.13). Catalysed by mannose-1-phosphate guanylyltransferase: NCS57_00309400, NCS57_00399800.

## Reaction sequence 4
1) alpha-D-Galactose => alpha-D-Galactose 1-phosphate. ATP + alpha-D-Galactose <=> ADP + alpha-D-Galactose 1-phosphate (R01092, EC 2.7.1.6). Catalysed by galactokinase: NCS57_00830300.
2) alpha-D-Galactose 1-phosphate => UDP-alpha-D-galactose. UDP-glucose + alpha-D-Galactose 1-phosphate <=> D-Glucose 1-phosphate + UDP-alpha-D-galactose (R00955, EC 2.7.7.12). Catalysed by UDPglucose--hexose-1-phosphate uridylyltransferase: NCS57_01016000.

## Reaction sequence 5
1) UDP-glucose <=> UDP-alpha-D-galactose (R00291, EC 5.1.3.2). Catalysed by UDP-glucose 4-epimerase: NCS57_00957400, NCS57_01012700.
2) UDP-alpha-D-galactose <=> UDP-alpha-D-galactofuranose (R00505, EC 5.4.99.9). Catalysed by UDP-galactopyranose mutase: NCS57_00573500, NCS57_00783000.

## Reaction sequence 6 (genes listed for only part of it)
1) UDP-glucose => UDP-glucuronate. UDP-glucose + H2O + 2 NAD+ <=> UDP-glucuronate + 2 NADH + 2 H+ (R00286, EC 1.1.1.22). Catalysed by UDPglucose 6-dehydrogenase: NCS57_00842200.
2) UDP-glucuronate => UDP-D-xylose. UDP-glucuronate <=> UDP-D-xylose + CO2 (R01384, EC 4.1.1.35). Catalysed by UDP-glucuronate decarboxylase: NCS57_00353500.
3) UDP-D-xylose <=> UDP-L-arabinose. Reaction R01473. No gene is listed for this step.

## Reaction sequence 7 (genes listed for only part of it)
1) UDP-glucose => UDP-4-dehydro-6-deoxy-D-glucose. Reaction R00293. No gene is listed for this step.
2) UDP-4-dehydro-6-deoxy-D-glucose <=> UDP-4-keto-rhamnose (R08704, EC 1.1.1.-, 5.1.3.-). Catalysed by 3,5-epimerase/4-reductase: NCS57_00491800.
3) UDP-4-keto-rhamnose => UDP-L-rhamnose. UDP-4-keto-rhamnose + NADPH + H+ <=> UDP-L-rhamnose + NADP+ (R08705, EC 1.1.1.-). Catalysed by 3,5-epimerase/4-reductase: NCS57_00491800.

## Further reactions
D-Fructose 6-phosphate <=> D-Mannose 6-phosphate. D-Mannose 6-phosphate <=> D-Fructose 6-phosphate (R00772, EC 5.3.1.8). Catalysed by mannose-6-phosphate isomerase: NCS57_00311200, NCS57_01072100.
N-Acetyl-alpha-D-galactosamine 1-phosphate => UDP-N-acetyl-D-galactosamine. UTP + N-Acetyl-alpha-D-galactosamine 1-phosphate <=> Diphosphate + UDP-N-acetyl-D-galactosamine (R10183, EC 2.7.7.83). Catalysed by UDP-N-acetylglucosamine/UDP-N-acetylgalactosamine diphosphorylase: NCS57_00139200.
myo-Inositol => D-Glucuronate. myo-Inositol + Oxygen <=> D-Glucuronate + H2O (R01184, EC 1.13.99.1). Catalysed by inositol oxygenase: NCS57_00831500.
alpha-D-Glucose 6-phosphate <=> D-Fructose 6-phosphate (R13199, EC 5.3.1.9). Catalysed by glucose-6-phosphate isomerase: NCS57_01178000.
D-Fructose => D-Fructose 6-phosphate. ATP + D-Fructose <=> ADP + D-Fructose 6-phosphate (R00760, EC 2.7.1.1). Catalysed by hexokinase: NCS57_00099100, NCS57_00393900, NCS57_00399900.
D-Glucosamine => D-Glucosamine 6-phosphate. ATP + D-Glucosamine <=> ADP + D-Glucosamine 6-phosphate (R01961, EC 2.7.1.1). Catalysed by hexokinase: NCS57_00099100, NCS57_00393900, NCS57_00399900.

Name of this pathway: Biosynthesis of nucleotide sugars - Fusarium keratoplasticum
KEGG pathway fkr01250
Class: Pathway map

## Modules complete in this genome
UDP-Glc biosynthesis, Glc => UDP-Glc (M00549)
UDP-Gal biosynthesis, Gal => UDP-Gal (M00554)
UDP-GlcNAc biosynthesis, eukaryotes, Fru-6P => UDP-GlcNAc (M00892)
UDP-Galf biosynthesis, UDP-Glc => UDP-Galf (M01004)
GDP-Man biosynthesis, Man => GDP-Man (M01015)
GDP-Man biosynthesis, Fru-6P => GDP-Man (M01000)
